Pathway: Quorum sensing - Streptomyces sp. VB1
KEGG pathway stvb02024
Organism: Streptomyces sp. VB1 (Prokaryotes > Bacteria > Actinomycetota > Streptomyces)
Projected from a reference pathway through KEGG orthologs, so not all of it need apply to this organism.
Only part of this genome's gene assignments is listed here.
Class: Cellular Processes > Cellular community - prokaryotes

Quorum sensing (QS) is a regulatory system that allows bacteria to share information about cell density and adjust gene expression accordingly. All QS bacteria produce and release chemical signal molecules called autoinducers (AIs) that increase in concentration as a function of cell density. The most commonly studied AIs belong to one of the following three categories: acylated homoserine lactones, also referred to as AI-1, used by Gram-negative bacteria; peptide signals, used by Gram-positive bacteria; and AI-2, used by both Gram-negative and Gram-positive bacteria. QS can be divided into at least 4 steps: production of AIs by the bacterial cell; release of AIs, either actively or passively, into the surrounding environment; recognition of AIs by specific receptors; and leading to changes in gene regulation once they exceed a threshold concentration. The processes controlled by QS include virulence, competence, conjugation, antibiotic production, motility, sporulation, and biofilm formation.

Genes:
- OH133_05055: ABC transporter ATP-binding protein [K01995]
- OH133_06825: ABC transporter ATP-binding protein [K01995]
- OH133_29595: ABC transporter ATP-binding protein [K01995]
- OH133_05060: ABC transporter ATP-binding protein [K01996]
- OH133_06830: ATP-binding cassette domain-containing protein [K01996]
- OH133_29590: ABC transporter ATP-binding protein [K01996]
- OH133_05050: branched-chain amino acid ABC transporter permease [K01997]
- OH133_06820: ABC transporter permease [K01997]
- OH133_29605: branched-chain amino acid ABC transporter permease [K01997]
- OH133_05045: branched-chain amino acid ABC transporter permease [K01998]
- OH133_29600: branched-chain amino acid ABC transporter permease [K01998]
- OH133_06815: ABC transporter substrate-binding protein [K01999]
- OH133_16010: ABC transporter substrate-binding protein [K01999]
- OH133_29610: branched-chain amino acid ABC transporter substrate-binding protein [K01999]
- OH133_01625: ABC transporter ATP-binding protein [K02031]
- OH133_07175: ABC transporter ATP-binding protein [K02031]
- OH133_09510: ABC transporter ATP-binding protein [K02031]
- OH133_10690: ABC transporter ATP-binding protein [K02031]
- OH133_15645: ABC transporter ATP-binding protein [K02031]
- OH133_35105: dipeptide/oligopeptide/nickel ABC transporter permease/ATP-binding protein [K02031]
- OH133_01620: ATP-binding cassette domain-containing protein [K02032]
- OH133_07170: ABC transporter ATP-binding protein [K02032]
- OH133_10685: ATP-binding cassette domain-containing protein [K02032]
- OH133_35100: ABC transporter ATP-binding protein [K02032]
- OH133_01635: ABC transporter permease [K02033]
- OH133_07180: ABC transporter permease [K02033]
- OH133_09500: ABC transporter permease [K02033]
- OH133_10700: ABC transporter permease [K02033]
- OH133_15655: ABC transporter permease [K02033]
- OH133_21100: ABC transporter permease subunit [K02033]
- OH133_34640: ABC transporter permease [K02033]
- OH133_34785: ABC transporter permease [K02033]
- OH133_35110: ABC transporter permease [K02033]
- OH133_01630: ABC transporter permease [K02034]
- OH133_07185: ABC transporter permease [K02034]
- OH133_09505: ABC transporter permease [K02034]
- OH133_10695: ABC transporter permease [K02034]
- OH133_15650: ABC transporter permease [K02034]
- OH133_34645: ABC transporter permease [K02034]
- OH133_34790: ABC transporter permease subunit [K02034]
- OH133_01640: ABC transporter substrate-binding protein [K02035]
- OH133_07190: ABC transporter substrate-binding protein [K02035]
- OH133_09495: ABC transporter substrate-binding protein [K02035]
- OH133_10705: ABC transporter substrate-binding protein [K02035]
- OH133_12800: ABC transporter substrate-binding protein [K02035]
- OH133_15660: ABC transporter substrate-binding protein [K02035]
- OH133_21095: ABC transporter substrate-binding protein [K02035]
- OH133_31230: ABC transporter substrate-binding protein [K02035]
- OH133_33630: ABC transporter substrate-binding protein [K02035]
- OH133_34635: ABC transporter substrate-binding protein [K02035]
- OH133_34780: ABC transporter substrate-binding protein [K02035]
- secA (OH133_23770): preprotein translocase subunit SecA [K03070; EC 7.4.2.8]
- secE (OH133_15075): preprotein translocase subunit SecE [K03073]
- secG (OH133_29880): preprotein translocase subunit SecG [K03075]
- secY (OH133_14890): preprotein translocase subunit SecY [K03076]
- ffh (OH133_09930): signal recognition particle subunit SRP54 [K03106; EC 3.6.5.4]
- ftsY (OH133_09960): fused signal recognition particle receptor [K03110]
- yajC (OH133_32685): preprotein translocase subunit YajC [K03210]
- OH133_12745: dipeptide ABC transporter ATP-binding protein [K10823]
- OH133_12770: dipeptide ABC transporter ATP-binding protein [K10823]
- ribD (OH133_32990): diaminohydroxyphosphoribosylaminopyrimidine deaminase / 5-amino-6-(5-phosphoribosylamino)uracil reductase [K11752; EC 3.5.4.26, 1.1.1.193]
- secD (OH133_04790): SecD/SecF fusion protein [K12257]
- OH133_12765: ABC transporter substrate-binding protein [K15580]
- OH133_12790: ABC transporter substrate-binding protein [K15580]
- OH133_12760: ABC transporter permease [K15581]
- OH133_12785: ABC transporter permease [K15581]
- OH133_12755: ABC transporter permease [K15582]
- OH133_12780: ABC transporter permease [K15582]
- OH133_12750: ABC transporter ATP-binding protein [K15583]
- OH133_12775: ABC transporter ATP-binding protein [K15583]
